One subsystem of AGORA2 Staphylococcus aureus subsp aureus VRS11a, a genome-scale metabolic model of Staphylococcus aureus subsp aureus VRS11a, version 2.01: 8 reactions and 5 genes.

reaction | equation | compartment | EC | gene rule | PMID
1-deoxy-D-xylulose 5-phosphate synthase | Glyceraldehyde 3-phosphate + proton + Pyruvate → Carbon dioxide + 1-deoxy-D-xylulose 5-phosphate | cytosol | 4.1.3.37 | - | -
geranylgeranyltranstransferase | 2-trans,6-trans,10-trans-geranylgeranyl diphosphate(3-) + Isopentenyl diphosphate → all-trans-Pentaprenyl diphosphate + Diphosphate | cytosol | 2.5.1.81 | MQU_RS12590 or MQU_RS12600 | -
trans-pentaprenyltranstransferase | Isopentenyl diphosphate + all-trans-Pentaprenyl diphosphate → all-trans-Hexaprenyl diphosphate + Diphosphate | cytosol | 2.5.1.90 | MQU_RS12590 or MQU_RS12600 | -
trans-hexaprenyltranstransferase | all-trans-Hexaprenyl diphosphate + Isopentenyl diphosphate → all-trans-Heptaprenyl diphosphate + Diphosphate | cytosol | 2.5.1.30 | MQU_RS12590 and MQU_RS12600 | -
all-trans-Heptaprenyltransferase | all-trans-Heptaprenyl diphosphate + Isopentenyl diphosphate → all-trans-Octaprenyl diphosphate + Diphosphate | cytosol | 2.5.1.90 | - | -
2-C-methyl-D-erythritol 4-phosphate cytidylyltransferase | 2-C-methyl-D-erythritol 4-phosphate + CTP + proton → 4-(cytidine 5-diphospho)-2-C-methyl-D-erythritol + Diphosphate | cytosol | 2.7.7.60 | MQU_RS06780 or MQU_RS06800 | -
4-(cytidine 5-diphospho)-2-C-methyl-D-erythritol kinase | 4-(cytidine 5-diphospho)-2-C-methyl-D-erythritol + ATP → 2-phospho-4-(cytidine 5-diphospho)-2-C-methyl-D-erythritol + ADP + proton | cytosol | 2.7.1.148 | MQU_RS07855 | -
prenyl transferase | Farnesyl diphosphate + 4 Isopentenyl diphosphate → all-trans-Heptaprenyl diphosphate + 4 Diphosphate | cytosol | 2.5.1.30 | - | -

Genes: MQU_RS07855, MQU_RS12590, MQU_RS12600, MQU_RS06780, MQU_RS06800

Subsystem: Terpenoid backbone biosynthesis